Metabolic pathways - Chlamydia poikilotherma (part 1 of 3)
KEGG pathway chla01100
Organism: Chlamydia poikilotherma (Prokaryotes > Bacteria > Chlamydiota > Chlamydia)
The steps and any description are KEGG's general ones. This genome's genes are matched to them by orthology.
Class: Pathway map

Fatty acid biosynthesis, elongation (module M00083, complete in this genome):
Step 1: Acetyl-[acyl-carrier protein] + Malonyl-[acyl-carrier protein] <=> Acetoacetyl-[acp]. Acetyl-[acyl-carrier protein] + Malonyl-[acyl-carrier protein] <=> Acetoacetyl-[acp] + CO2 + Acyl-carrier protein (R04355, EC 2.3.1.179). Catalysed by 3-oxoacyl-[acyl-carrier-protein] synthase II: fabF (C834K_0873).
Step 2: Acetoacetyl-[acp] <=> (3R)-3-Hydroxybutanoyl-[acyl-carrier protein]. (3R)-3-Hydroxybutanoyl-[acyl-carrier protein] + NADP+ <=> Acetoacetyl-[acp] + NADPH + H+ (R04533, EC 1.1.1.100). Catalysed by 3-oxoacyl-[acyl-carrier protein] reductase: fabG_1 (C834K_0511), fabG_2 (C834K_0741).
Step 3: (3R)-3-Hydroxybutanoyl-[acyl-carrier protein] <=> But-2-enoyl-[acyl-carrier protein]. (3R)-3-Hydroxybutanoyl-[acyl-carrier protein] <=> But-2-enoyl-[acyl-carrier protein] + H2O (R04428, EC 4.2.1.59). Catalysed by 3-hydroxyacyl-[acyl-carrier-protein] dehydratase: fabZ (C834K_0096).
Step 4: But-2-enoyl-[acyl-carrier protein] <=> Butyryl-[acp]. Butyryl-[acp] + NAD+ <=> But-2-enoyl-[acyl-carrier protein] + NADH + H+ (R04429, EC 1.3.1.9). Catalysed by enoyl-[acyl-carrier protein] reductase I: fabI (C834K_0410). Alternatively: Butyryl-[acp] + NADP+ <=> But-2-enoyl-[acyl-carrier protein] + NADPH + H+ (R04430, EC 1.3.1.10). Catalysed by enoyl-[acyl-carrier protein] reductase I: fabI.
Step 5: Butyryl-[acp] + Malonyl-[acyl-carrier protein] <=> 3-Oxohexanoyl-[acp]. Butyryl-[acp] + Malonyl-[acyl-carrier protein] <=> 3-Oxohexanoyl-[acp] + CO2 + Acyl-carrier protein (R04952, EC 2.3.1.179). Catalysed by 3-oxoacyl-[acyl-carrier-protein] synthase II: fabF.
Step 6: 3-Oxohexanoyl-[acp] <=> (3R)-3-Hydroxyhexanoyl-[acyl-carrier protein]. (3R)-3-Hydroxyhexanoyl-[acyl-carrier protein] + NADP+ <=> 3-Oxohexanoyl-[acp] + NADPH + H+ (R04953, EC 1.1.1.100). Catalysed by 3-oxoacyl-[acyl-carrier protein] reductase: fabG_1, fabG_2.
Step 7: (3R)-3-Hydroxyhexanoyl-[acyl-carrier protein] <=> trans-Hex-2-enoyl-[acp]. (3R)-3-Hydroxyhexanoyl-[acyl-carrier protein] <=> trans-Hex-2-enoyl-[acp] + H2O (R04954, EC 4.2.1.59). Catalysed by 3-hydroxyacyl-[acyl-carrier-protein] dehydratase: fabZ.
Step 8: trans-Hex-2-enoyl-[acp] <=> Hexanoyl-[acp]. Hexanoyl-[acp] + NAD+ <=> trans-Hex-2-enoyl-[acp] + NADH + H+ (R04955, EC 1.3.1.9). Catalysed by enoyl-[acyl-carrier protein] reductase I: fabI. Alternatively: Hexanoyl-[acp] + NADP+ <=> trans-Hex-2-enoyl-[acp] + NADPH + H+ (R04956, EC 1.3.1.10). Catalysed by enoyl-[acyl-carrier protein] reductase I: fabI.
Step 9: Hexanoyl-[acp] + Malonyl-[acyl-carrier protein] <=> 3-Oxooctanoyl-[acp]. Hexanoyl-[acp] + Malonyl-[acyl-carrier protein] <=> 3-Oxooctanoyl-[acp] + CO2 + Acyl-carrier protein (R04957, EC 2.3.1.179). Catalysed by 3-oxoacyl-[acyl-carrier-protein] synthase II: fabF.
Step 10: 3-Oxooctanoyl-[acp] <=> (3R)-3-Hydroxyoctanoyl-[acyl-carrier protein]. (3R)-3-Hydroxyoctanoyl-[acyl-carrier protein] + NADP+ <=> 3-Oxooctanoyl-[acp] + NADPH + H+ (R04536, EC 1.1.1.100). Catalysed by 3-oxoacyl-[acyl-carrier protein] reductase: fabG_1, fabG_2.
Step 11: (3R)-3-Hydroxyoctanoyl-[acyl-carrier protein] <=> trans-Oct-2-enoyl-[acp]. (3R)-3-Hydroxyoctanoyl-[acyl-carrier protein] <=> trans-Oct-2-enoyl-[acp] + H2O (R04537, EC 4.2.1.59). Catalysed by 3-hydroxyacyl-[acyl-carrier-protein] dehydratase: fabZ.
Step 12: trans-Oct-2-enoyl-[acp] <=> Octanoyl-[acp]. Octanoyl-[acp] + NAD+ <=> trans-Oct-2-enoyl-[acp] + NADH + H+ (R04958, EC 1.3.1.9). Catalysed by enoyl-[acyl-carrier protein] reductase I: fabI. Alternatively: Octanoyl-[acp] + NADP+ <=> trans-Oct-2-enoyl-[acp] + NADPH + H+ (R04959, EC 1.3.1.10). Catalysed by enoyl-[acyl-carrier protein] reductase I: fabI.
Step 13: Octanoyl-[acp] + Malonyl-[acyl-carrier protein] <=> 3-Oxodecanoyl-[acp]. Octanoyl-[acp] + Malonyl-[acyl-carrier protein] <=> 3-Oxodecanoyl-[acp] + CO2 + Acyl-carrier protein (R04960, EC 2.3.1.179). Catalysed by 3-oxoacyl-[acyl-carrier-protein] synthase II: fabF.
Step 14: 3-Oxodecanoyl-[acp] <=> (3R)-3-Hydroxydecanoyl-[acyl-carrier protein]. (3R)-3-Hydroxydecanoyl-[acyl-carrier protein] + NADP+ <=> 3-Oxodecanoyl-[acp] + NADPH (R04534, EC 1.1.1.100). Catalysed by 3-oxoacyl-[acyl-carrier protein] reductase: fabG_1, fabG_2.
Step 15: (3R)-3-Hydroxydecanoyl-[acyl-carrier protein] <=> trans-Dec-2-enoyl-[acp]. (3R)-3-Hydroxydecanoyl-[acyl-carrier protein] <=> trans-Dec-2-enoyl-[acp] + H2O (R04535, EC 4.2.1.59). Catalysed by 3-hydroxyacyl-[acyl-carrier-protein] dehydratase: fabZ.
Step 16: trans-Dec-2-enoyl-[acp] <=> Decanoyl-[acp]. Decanoyl-[acp] + NAD+ <=> trans-Dec-2-enoyl-[acp] + NADH + H+ (R04961, EC 1.3.1.9). Catalysed by enoyl-[acyl-carrier protein] reductase I: fabI. Alternatively: Decanoyl-[acp] + NADP+ <=> trans-Dec-2-enoyl-[acp] + NADPH + H+ (R04962, EC 1.3.1.10). Catalysed by enoyl-[acyl-carrier protein] reductase I: fabI.
Step 17: Decanoyl-[acp] + Malonyl-[acyl-carrier protein] <=> 3-Oxododecanoyl-[acp]. Decanoyl-[acp] + Malonyl-[acyl-carrier protein] <=> 3-Oxododecanoyl-[acp] + CO2 + Acyl-carrier protein (R04963, EC 2.3.1.179). Catalysed by 3-oxoacyl-[acyl-carrier-protein] synthase II: fabF.
Step 18: 3-Oxododecanoyl-[acp] <=> (3R)-3-Hydroxydodecanoyl-[acyl-carrier protein]. (3R)-3-Hydroxydodecanoyl-[acyl-carrier protein] + NADP+ <=> 3-Oxododecanoyl-[acp] + NADPH + H+ (R04964, EC 1.1.1.100). Catalysed by 3-oxoacyl-[acyl-carrier protein] reductase: fabG_1, fabG_2.
Step 19: (3R)-3-Hydroxydodecanoyl-[acyl-carrier protein] <=> trans-Dodec-2-enoyl-[acp]. (3R)-3-Hydroxydodecanoyl-[acyl-carrier protein] <=> trans-Dodec-2-enoyl-[acp] + H2O (R04965, EC 4.2.1.59). Catalysed by 3-hydroxyacyl-[acyl-carrier-protein] dehydratase: fabZ.
Step 20: trans-Dodec-2-enoyl-[acp] <=> Dodecanoyl-[acyl-carrier protein]. Dodecanoyl-[acyl-carrier protein] + NAD+ <=> trans-Dodec-2-enoyl-[acp] + NADH + H+ (R04724, EC 1.3.1.9). Catalysed by enoyl-[acyl-carrier protein] reductase I: fabI. Alternatively: Dodecanoyl-[acyl-carrier protein] + NADP+ <=> trans-Dodec-2-enoyl-[acp] + NADPH + H+ (R04725, EC 1.3.1.10). Catalysed by enoyl-[acyl-carrier protein] reductase I: fabI.
Step 21: Dodecanoyl-[acyl-carrier protein] + Malonyl-[acyl-carrier protein] <=> 3-Oxotetradecanoyl-[acp]. Dodecanoyl-[acyl-carrier protein] + Malonyl-[acyl-carrier protein] <=> 3-Oxotetradecanoyl-[acp] + CO2 + Acyl-carrier protein (R04726, EC 2.3.1.179). Catalysed by 3-oxoacyl-[acyl-carrier-protein] synthase II: fabF.
Step 22: 3-Oxotetradecanoyl-[acp] <=> (3R)-3-Hydroxytetradecanoyl-[acyl-carrier protein]. (3R)-3-Hydroxytetradecanoyl-[acyl-carrier protein] + NADP+ <=> 3-Oxotetradecanoyl-[acp] + NADPH + H+ (R04566, EC 1.1.1.100). Catalysed by 3-oxoacyl-[acyl-carrier protein] reductase: fabG_1, fabG_2.
Step 23: (3R)-3-Hydroxytetradecanoyl-[acyl-carrier protein] <=> trans-Tetradec-2-enoyl-[acp]. (3R)-3-Hydroxytetradecanoyl-[acyl-carrier protein] <=> trans-Tetradec-2-enoyl-[acp] + H2O (R04568, EC 4.2.1.59). Catalysed by 3-hydroxyacyl-[acyl-carrier-protein] dehydratase: fabZ.
Step 24: trans-Tetradec-2-enoyl-[acp] <=> Tetradecanoyl-[acp]. Tetradecanoyl-[acp] + NAD+ <=> trans-Tetradec-2-enoyl-[acp] + NADH + H+ (R04966, EC 1.3.1.9). Catalysed by enoyl-[acyl-carrier protein] reductase I: fabI. Alternatively: Tetradecanoyl-[acp] + NADP+ <=> trans-Tetradec-2-enoyl-[acp] + NADPH + H+ (R04967, EC 1.3.1.10). Catalysed by enoyl-[acyl-carrier protein] reductase I: fabI.
Step 25: Tetradecanoyl-[acp] + Malonyl-[acyl-carrier protein] <=> 3-Oxohexadecanoyl-[acp]. Tetradecanoyl-[acp] + Malonyl-[acyl-carrier protein] <=> 3-Oxohexadecanoyl-[acp] + CO2 + Acyl-carrier protein (R04968, EC 2.3.1.179). Catalysed by 3-oxoacyl-[acyl-carrier-protein] synthase II: fabF.
Step 26: 3-Oxohexadecanoyl-[acp] <=> (3R)-3-Hydroxypalmitoyl-[acyl-carrier protein]. (3R)-3-Hydroxypalmitoyl-[acyl-carrier protein] + NADP+ <=> 3-Oxohexadecanoyl-[acp] + NADPH + H+ (R04543, EC 1.1.1.100). Catalysed by 3-oxoacyl-[acyl-carrier protein] reductase: fabG_1, fabG_2.
Step 27: (3R)-3-Hydroxypalmitoyl-[acyl-carrier protein] <=> trans-Hexadec-2-enoyl-[acp]. (3R)-3-Hydroxypalmitoyl-[acyl-carrier protein] <=> trans-Hexadec-2-enoyl-[acp] + H2O (R04544, EC 4.2.1.59). Catalysed by 3-hydroxyacyl-[acyl-carrier-protein] dehydratase: fabZ.
Step 28: trans-Hexadec-2-enoyl-[acp] <=> Hexadecanoyl-[acp]. Hexadecanoyl-[acp] + NAD+ <=> trans-Hexadec-2-enoyl-[acp] + NADH + H+ (R04969, EC 1.3.1.9). Catalysed by enoyl-[acyl-carrier protein] reductase I: fabI. Alternatively: Hexadecanoyl-[acp] + NADP+ <=> trans-Hexadec-2-enoyl-[acp] + NADPH + H+ (R04970, EC 1.3.1.10). Catalysed by enoyl-[acyl-carrier protein] reductase I: fabI.

Pentose phosphate pathway (Pentose phosphate cycle) (module M00004, complete in this genome):
Step 1: beta-D-Glucose 6-phosphate <=> D-Glucono-1,5-lactone 6-phosphate. beta-D-Glucose 6-phosphate + NADP+ <=> D-Glucono-1,5-lactone 6-phosphate + NADPH + H+ (R02736, EC 1.1.1.363, 1.1.1.49). Catalysed by glucose-6-phosphate 1-dehydrogenase: zwf (C834K_0568). Alternatively: beta-D-Glucose 6-phosphate + NAD+ <=> D-Glucono-1,5-lactone 6-phosphate + NADH + H+ (R10907, EC 1.1.1.363). Catalysed by glucose-6-phosphate 1-dehydrogenase: zwf.
Step 2: D-Glucono-1,5-lactone 6-phosphate <=> 6-Phospho-D-gluconate. D-Glucono-1,5-lactone 6-phosphate + H2O <=> 6-Phospho-D-gluconate (R02035, EC 3.1.1.31). Catalysed by 6-phosphogluconolactonase: pgl (C834K_0567).
Step 3: 6-Phospho-D-gluconate <=> D-Ribulose 5-phosphate. 6-Phospho-D-gluconate + NADP+ <=> D-Ribulose 5-phosphate + CO2 + NADPH + H+ (R01528, EC 1.1.1.44). Catalysed by 6-phosphogluconate dehydrogenase: yqjI (C834K_0457). Alternatively: 6-Phospho-D-gluconate + NAD+ <=> D-Ribulose 5-phosphate + CO2 + NADH + H+ (R10221, EC 1.1.1.343). Catalysed by 6-phosphogluconate dehydrogenase: yqjI.
Step 4: D-Ribulose 5-phosphate <=> D-Xylulose 5-phosphate (R01529, EC 5.1.3.1). Catalysed by ribulose-phosphate 3-epimerase: rpe (C834K_0579).
Step 5: From the product of step 3: D-Ribulose 5-phosphate <=> D-Ribose 5-phosphate. D-Ribose 5-phosphate <=> D-Ribulose 5-phosphate (R01056, EC 5.3.1.6). Catalysed by ribose 5-phosphate isomerase A: rpiA (C834K_0650).
Step 6: D-Ribose 5-phosphate + D-Xylulose 5-phosphate <=> Sedoheptulose 7-phosphate + D-Glyceraldehyde 3-phosphate. Sedoheptulose 7-phosphate + D-Glyceraldehyde 3-phosphate <=> D-Ribose 5-phosphate + D-Xylulose 5-phosphate (R01641, EC 2.2.1.1). Catalysed by transketolase: tktB (C834K_0896).
Step 7: Sedoheptulose 7-phosphate + D-Glyceraldehyde 3-phosphate <=> D-Erythrose 4-phosphate + D-Fructose 6-phosphate (R08575, EC 2.2.1.2). Catalysed by transaldolase: talA (C834K_0709).
Step 8: D-Erythrose 4-phosphate + D-Xylulose 5-phosphate <=> D-Fructose 6-phosphate + D-Glyceraldehyde 3-phosphate. D-Fructose 6-phosphate + D-Glyceraldehyde 3-phosphate <=> D-Erythrose 4-phosphate + D-Xylulose 5-phosphate (R01067, EC 2.2.1.1). Catalysed by transketolase: tktB.
Step 9: D-Fructose 6-phosphate <=> alpha-D-Glucose 6-phosphate. alpha-D-Glucose 6-phosphate <=> D-Fructose 6-phosphate (R13199, EC 5.3.1.9). Catalysed by glucose-6-phosphate isomerase: pgi (C834K_0757).
Step 10: alpha-D-Glucose 6-phosphate <=> beta-D-Glucose 6-phosphate (R02739, EC 5.3.1.9). Catalysed by glucose-6-phosphate isomerase: pgi.

Heme biosynthesis, plants and bacteria, glutamate => heme (module M00121, complete in this genome):
Step 1: L-Glutamate <=> L-Glutamyl-tRNA(Glu). tRNA(Glu) + L-Glutamate + ATP <=> L-Glutamyl-tRNA(Glu) + Diphosphate + AMP (R05578, EC 6.1.1.17). Catalysed by glutamyl-tRNA synthetase: gltX (C834K_0195).
Step 2: L-Glutamyl-tRNA(Glu) <=> (S)-4-Amino-5-oxopentanoate. L-Glutamyl-tRNA(Glu) + NADPH + H+ <=> (S)-4-Amino-5-oxopentanoate + tRNA(Glu) + NADP+ (R04109, EC 1.2.1.70). Catalysed by glutamyl-tRNA reductase: hemA (C834K_0031).
Step 3: (S)-4-Amino-5-oxopentanoate <=> 5-Aminolevulinate. 5-Aminolevulinate <=> (S)-4-Amino-5-oxopentanoate (R02272, EC 5.4.3.8). Catalysed by glutamate-1-semialdehyde 2,1-aminomutase: hemL (C834K_0647).
Step 4: 5-Aminolevulinate <=> Porphobilinogen. 2 5-Aminolevulinate <=> Porphobilinogen + 2 H2O (R00036, EC 4.2.1.24). Catalysed by porphobilinogen synthase: hemB (C834K_0001).
Step 5: Porphobilinogen <=> Hydroxymethylbilane. 4 Porphobilinogen + H2O <=> Hydroxymethylbilane + 4 Ammonia (R00084, EC 2.5.1.61). Catalysed by hydroxymethylbilane synthase: hemC (C834K_0361).
Step 6: Hydroxymethylbilane <=> Uroporphyrinogen III. Hydroxymethylbilane <=> Uroporphyrinogen III + H2O (R03165, EC 4.2.1.75). Catalysed by uroporphyrinogen-III synthase: C834K_0242.
Step 7: Uroporphyrinogen III <=> Coproporphyrinogen III. Uroporphyrinogen III <=> Coproporphyrinogen III + 4 CO2 (R03197, EC 4.1.1.37). Catalysed by uroporphyrinogen decarboxylase: hemE (C834K_0899).
Step 8: Coproporphyrinogen III <=> Protoporphyrinogen IX. Coproporphyrinogen III + 2 S-Adenosyl-L-methionine <=> Protoporphyrinogen IX + 2 CO2 + 2 L-Methionine + 2 5'-Deoxyadenosine (R06895, EC 1.3.98.3). Catalysed by oxygen-independent coproporphyrinogen III oxidase: hemN (C834K_0900).
Step 9: Protoporphyrinogen IX <=> Protoporphyrin. Protoporphyrinogen IX + 3 Oxygen <=> Protoporphyrin + 3 Hydrogen peroxide (R03222, EC 1.3.3.4). Catalysed by protoporphyrinogen/coproporphyrinogen III oxidase: hemY (C834K_0901).
Step 10: Protoporphyrin <=> Heme. Protoporphyrin + Fe2+ <=> Heme + 2 H+ (R00310, EC 4.98.1.1). Catalysed by protoporphyrin/coproporphyrin ferrochelatase: hemH (C834K_0146).

Deoxyribonucleotide biosynthesis, ADP/GDP/CDP/UDP => dATP/dGTP/dCTP/dUTP (module M00053, complete in this genome):
Step 1: ADP <=> dADP. dADP + Thioredoxin disulfide + H2O <=> Thioredoxin + ADP (R02017, EC 1.17.4.1). Catalysed by ribonucleoside-diphosphate reductase alpha chain: nrdA (C834K_0801); ribonucleoside-diphosphate reductase beta chain: nrdB (C834K_0800).
Step 2: dADP <=> dATP. ATP + dADP <=> ADP + dATP (R01137, EC 2.7.4.6). Catalysed by nucleoside-diphosphate kinase: ndk (C834K_0129).
Step 3: New starting compound: GDP <=> dGDP. dGDP + Thioredoxin disulfide + H2O <=> GDP + Thioredoxin (R02019, EC 1.17.4.1). Catalysed by ribonucleoside-diphosphate reductase alpha chain: nrdA; ribonucleoside-diphosphate reductase beta chain: nrdB.
Step 4: dGDP <=> dGTP. ATP + dGDP <=> ADP + dGTP (R01857, EC 2.7.4.6). Catalysed by nucleoside-diphosphate kinase: ndk.
Step 5: New starting compound: CDP <=> dCDP. dCDP + Thioredoxin disulfide + H2O <=> Thioredoxin + CDP (R02024, EC 1.17.4.1). Catalysed by ribonucleoside-diphosphate reductase alpha chain: nrdA; ribonucleoside-diphosphate reductase beta chain: nrdB.
Step 6: dCDP <=> dCTP. ATP + dCDP <=> ADP + dCTP (R02326, EC 2.7.4.6). Catalysed by nucleoside-diphosphate kinase: ndk.
Step 7: New starting compound: UDP <=> dUDP. dUDP + Thioredoxin disulfide + H2O <=> Thioredoxin + UDP (R02018, EC 1.17.4.1). Catalysed by ribonucleoside-diphosphate reductase alpha chain: nrdA; ribonucleoside-diphosphate reductase beta chain: nrdB.
Step 8: dUDP <=> dUTP. ATP + dUDP <=> ADP + dUTP (R02331, EC 2.7.4.6). Catalysed by nucleoside-diphosphate kinase: ndk.

Glycolysis, core module involving three-carbon compounds (module M00002, complete in this genome):
Step 1: Glycerone phosphate <=> D-Glyceraldehyde 3-phosphate. D-Glyceraldehyde 3-phosphate <=> Glycerone phosphate (R01015, EC 5.3.1.1). Catalysed by triosephosphate isomerase (TIM): pgk_tpi (C834K_0334).
Step 2: D-Glyceraldehyde 3-phosphate <=> 3-Phospho-D-glyceroyl phosphate. D-Glyceraldehyde 3-phosphate + Orthophosphate + NAD+ <=> 3-Phospho-D-glyceroyl phosphate + NADH + H+ (R01061, EC 1.2.1.12). Catalysed by glyceraldehyde 3-phosphate dehydrogenase (phosphorylating): gap1 (C834K_0123).
Step 3: 3-Phospho-D-glyceroyl phosphate <=> 3-Phospho-D-glycerate. ATP + 3-Phospho-D-glycerate <=> ADP + 3-Phospho-D-glyceroyl phosphate (R01512, EC 2.7.2.3). Catalysed by phosphoglycerate kinase: pgk (C834K_0069).
Step 4: 3-Phospho-D-glycerate <=> 2-Phospho-D-glycerate. 2-Phospho-D-glycerate <=> 3-Phospho-D-glycerate (R01518, EC 5.4.2.11). Catalysed by 2,3-bisphosphoglycerate-dependent phosphoglycerate mutase: gpmA (C834K_0931).
Step 5: 2-Phospho-D-glycerate <=> Phosphoenolpyruvate. 2-Phospho-D-glycerate <=> Phosphoenolpyruvate + H2O (R00658, EC 4.2.1.11). Catalysed by enolase 1/2/3: eno (C834K_0991).
Step 6: Phosphoenolpyruvate <=> Pyruvate. ATP + Pyruvate <=> ADP + Phosphoenolpyruvate (R00200, EC 2.7.1.40). Catalysed by pyruvate kinase: pyk (C834K_0695).

Guanine ribonucleotide biosynthesis, IMP => GDP,GTP (module M00050, complete in this genome):
Step 1: IMP <=> Xanthosine 5'-phosphate. IMP + NAD+ + H2O <=> Xanthosine 5'-phosphate + NADH + H+ (R01130, EC 1.1.1.205). Catalysed by IMP dehydrogenase: guaB (C834K_0592).
Step 2: Xanthosine 5'-phosphate <=> GMP. ATP + Xanthosine 5'-phosphate + Ammonia <=> AMP + Diphosphate + GMP (R01230, EC 6.3.5.2). Catalysed by GMP synthase (glutamine-hydrolysing): guaA (C834K_0591). Alternatively: ATP + Xanthosine 5'-phosphate + L-Glutamine + H2O <=> AMP + Diphosphate + GMP + L-Glutamate (R01231, EC 6.3.5.2). Catalysed by GMP synthase (glutamine-hydrolysing): guaA.
Step 3: GMP <=> GDP. ATP + GMP <=> ADP + GDP (R00332, EC 2.7.4.8). Catalysed by guanylate kinase: gmk (C834K_0671).
Step 4: GDP <=> GTP. ATP + GDP <=> ADP + GTP (R00330, EC 2.7.4.6). Catalysed by nucleoside-diphosphate kinase: ndk.

Pyrimidine ribonucleotide biosynthesis, UMP => UDP/UTP,CDP/CTP (module M00052, complete in this genome):
Step 1: UMP <=> UDP. ATP + UMP <=> ADP + UDP (R00158, EC 2.7.4.22). Catalysed by uridylate kinase: pyrH (C834K_0050).
Step 2: UDP <=> UTP. ATP + UDP <=> ADP + UTP (R00156, EC 2.7.4.6). Catalysed by nucleoside-diphosphate kinase: ndk.
Step 3: UTP <=> CTP. ATP + UTP + Ammonia <=> ADP + Orthophosphate + CTP (R00571, EC 6.3.4.2). Catalysed by CTP synthase: pyrG (C834K_0614). Alternatively: ATP + UTP + L-Glutamine + H2O <=> ADP + Orthophosphate + CTP + L-Glutamate (R00573, EC 6.3.4.2). Catalysed by CTP synthase: pyrG.
Step 4: CTP <=> CDP. ATP + CDP <=> ADP + CTP (R00570, EC 2.7.4.6). Catalysed by nucleoside-diphosphate kinase: ndk.

Citrate cycle, second carbon oxidation, 2-oxoglutarate => oxaloacetate (module M00011, complete in this genome):
Step 1: 2-Oxoglutarate + Enzyme N6-(lipoyl)lysine => [Dihydrolipoyllysine-residue succinyltransferase] S-succinyldihydrolipoyllysine. 2-Oxoglutarate + Thiamin diphosphate <=> 3-Carboxy-1-hydroxypropyl-ThPP + CO2 (R00621, EC 1.2.4.2). Catalysed by 2-oxoglutarate dehydrogenase E1 component: kgd (C834K_0444). Then: 3-Carboxy-1-hydroxypropyl-ThPP + Enzyme N6-(lipoyl)lysine <=> [Dihydrolipoyllysine-residue succinyltransferase] S-succinyldihydrolipoyllysine + Thiamin diphosphate (R03316, EC 1.2.4.2). Catalysed by 2-oxoglutarate dehydrogenase E1 component: kgd. Alternatively: 2-Oxoglutarate + Enzyme N6-(lipoyl)lysine <=> [Dihydrolipoyllysine-residue succinyltransferase] S-succinyldihydrolipoyllysine + CO2 (R01700, EC 1.2.4.2). Catalysed by 2-oxoglutarate dehydrogenase E1 component: kgd.
Step 2: [Dihydrolipoyllysine-residue succinyltransferase] S-succinyldihydrolipoyllysine => Succinyl-CoA + Enzyme N6-(dihydrolipoyl)lysine. Succinyl-CoA + Enzyme N6-(dihydrolipoyl)lysine <=> CoA + [Dihydrolipoyllysine-residue succinyltransferase] S-succinyldihydrolipoyllysine (R02570, EC 2.3.1.61). Catalysed by 2-oxoglutarate dehydrogenase E2 component (dihydrolipoamide succinyltransferase): pdhC (C834K_0234), sucB_1 (C834K_0445).
Step 3: Enzyme N6-(dihydrolipoyl)lysine <=> Enzyme N6-(lipoyl)lysine. Enzyme N6-(dihydrolipoyl)lysine + NAD+ <=> Enzyme N6-(lipoyl)lysine + NADH + H+ (R07618, EC 1.8.1.4). Catalysed by dihydrolipoyl dehydrogenase: pdhD (C834K_0961).
Step 4: Succinyl-CoA <=> Succinate. ATP + Succinate + CoA <=> ADP + Orthophosphate + Succinyl-CoA (R00405, EC 6.2.1.5). Catalysed by succinyl-CoA synthetase alpha subunit: sucD (C834K_0807); succinyl-CoA synthetase beta subunit: sucC (C834K_0808).
Step 5: Succinate <=> Fumarate. Quinone + Succinate <=> Hydroquinone + Fumarate (R02164, EC 1.3.5.1). Catalysed by succinate dehydrogenase flavoprotein subunit: frdA (C834K_0997); succinate dehydrogenase iron-sulfur subunit: frdB (C834K_0996); succinate dehydrogenase cytochrome b subunit: C834K_0998.
Step 6: Fumarate <=> (S)-Malate. (S)-Malate <=> Fumarate + H2O (R01082, EC 4.2.1.2). Catalysed by fumarate hydratase, class II: fumC (C834K_0770).
Step 7: (S)-Malate <=> Oxaloacetate. (S)-Malate + NAD+ <=> Oxaloacetate + NADH + H+ (R00342, EC 1.1.1.37). Catalysed by malate dehydrogenase: mdh (C834K_0755).

Fatty acid biosynthesis, initiation (module M00082, complete in this genome):
Step 1: Acetyl-CoA <=> Malonyl-CoA. ATP + Acetyl-CoA + HCO3- <=> ADP + Orthophosphate + Malonyl-CoA (R00742, EC 6.4.1.2). Catalysed by acetyl-CoA carboxylase, biotin carboxylase subunit: accC (C834K_0582); acetyl-CoA carboxylase carboxyl transferase subunit alpha: accA (C834K_0402); acetyl-CoA carboxylase carboxyl transferase subunit beta: accD (C834K_0367); acetyl-CoA carboxylase biotin carboxyl carrier protein: accB (C834K_0581).
Step 2: Malonyl-CoA <=> Malonyl-[acyl-carrier protein]. Malonyl-CoA + Acyl-carrier protein <=> CoA + Malonyl-[acyl-carrier protein] (R01626, EC 2.3.1.39). Catalysed by [acyl-carrier-protein] S-malonyltransferase: fabD (C834K_0510).
Step 3: From the substrate of step 1: Acetyl-CoA <=> Acetyl-[acyl-carrier protein]. Reaction R01624. No gene is listed for this step.
Step 4: Acetyl-[acyl-carrier protein] + Malonyl-[acyl-carrier protein] <=> Acetoacetyl-[acp]. Reaction R04355 (fabF), as in step 1 of module M00083.
- Alternative to steps 3-4: Acetyl-CoA + Malonyl-[acyl-carrier protein] <=> Acetoacetyl-[acp]. Acetyl-CoA + Malonyl-[acyl-carrier protein] <=> Acetoacetyl-[acp] + CoA + CO2 (R10707, EC 2.3.1.180). Catalysed by 3-oxoacyl-[acyl-carrier-protein] synthase III: fabH (C834K_0509).

UDP-GlcNAc biosynthesis, prokaryotes, Fru-6P => UDP-GlcNAc (module M00909, complete in this genome):
Step 1: D-Fructose 6-phosphate <=> D-Glucosamine 6-phosphate. L-Glutamine + D-Fructose 6-phosphate <=> L-Glutamate + D-Glucosamine 6-phosphate (R00768, EC 2.6.1.16). Catalysed by glutamine---fructose-6-phosphate transaminase (isomerizing): glmS (C834K_0812).
Step 2: D-Glucosamine 6-phosphate <=> alpha-D-Glucosamine 1-phosphate. alpha-D-Glucosamine 1-phosphate <=> D-Glucosamine 6-phosphate (R02060, EC 5.4.2.10). Catalysed by phosphoglucosamine mutase: glmM (C834K_0813).
Step 3: alpha-D-Glucosamine 1-phosphate <=> N-Acetyl-alpha-D-glucosamine 1-phosphate. Acetyl-CoA + alpha-D-Glucosamine 1-phosphate <=> CoA + N-Acetyl-alpha-D-glucosamine 1-phosphate (R05332, EC 2.3.1.157). Catalysed by glucosamine-1-phosphate N-acetyltransferase: glmU (C834K_1038).
Step 4: N-Acetyl-alpha-D-glucosamine 1-phosphate <=> UDP-N-acetyl-alpha-D-glucosamine. UTP + N-Acetyl-alpha-D-glucosamine 1-phosphate <=> Diphosphate + UDP-N-acetyl-alpha-D-glucosamine (R00416, EC 2.7.7.23). Catalysed by UDP-N-acetylglucosamine/UDP-N-acetylgalactosamine diphosphorylase: C834K_0938.

Phosphatidylethanolamine (PE) biosynthesis, PA => PS => PE (module M00093, complete in this genome):
Step 1: Phosphatidate <=> CDP-diacylglycerol. CTP + Phosphatidate <=> Diphosphate + CDP-diacylglycerol (R01799, EC 2.7.7.41). Catalysed by phosphatidate cytidylyltransferase: cdsA (C834K_0188).
Step 2: CDP-diacylglycerol <=> Phosphatidylserine. CDP-diacylglycerol + L-Serine <=> CMP + Phosphatidylserine (R01800, EC 2.7.8.8). Catalysed by CDP-diacylglycerol---serine O-phosphatidyltransferase: C834K_0802.
Step 3: Phosphatidylserine <=> Phosphatidylethanolamine. Phosphatidylserine <=> Phosphatidylethanolamine + CO2 (R02055, EC 4.1.1.65). Catalysed by phosphatidylserine decarboxylase: psd (C834K_0955).

Glycogen biosynthesis, glucose-1P => glycogen/starch (module M00854, complete in this genome):
Step 1: D-Glucose 1-phosphate <=> UDP-glucose. Reaction R00289. No gene is listed for this step.
Step 2: UDP-glucose <=> Amylose. Reaction R00292. No gene is listed for this step.
Step 3: From the substrate of step 1: D-Glucose 1-phosphate <=> ADP-glucose. ATP + D-Glucose 1-phosphate <=> Diphosphate + ADP-glucose (R00948, EC 2.7.7.27). Catalysed by glucose-1-phosphate adenylyltransferase: glgC (C834K_0142).
Step 4: ADP-glucose <=> Amylose. ADP-glucose + Amylose <=> ADP + Amylose (R02421, EC 2.4.1.21). Catalysed by starch synthase: glgA2 (C834K_0844).
Step 5: Amylose <=> Starch (R02110, EC 2.4.1.18). Catalysed by 1,4-alpha-glucan branching enzyme: glgB (C834K_0286).

Reductive pentose phosphate cycle (Calvin cycle) (module M00165, partly present):
Step 1: CO2 + D-Ribulose 1,5-bisphosphate <=> 3-Phospho-D-glycerate. Reaction R00024. No gene is listed for this step.
Step 2: 3-Phospho-D-glycerate <=> 3-Phospho-D-glyceroyl phosphate. Reaction R01512 (pgk), as in step 3 of module M00002.
Step 3: 3-Phospho-D-glyceroyl phosphate <=> D-Glyceraldehyde 3-phosphate. Reaction R01061 (gap1), as in step 2 of module M00002.
Step 4: D-Glyceraldehyde 3-phosphate <=> Glycerone phosphate. Reaction R01015 (pgk_tpi), as in step 1 of module M00002.
Step 5: D-Glyceraldehyde 3-phosphate + Glycerone phosphate <=> D-Fructose 1,6-bisphosphate. D-Fructose 1,6-bisphosphate <=> Glycerone phosphate + D-Glyceraldehyde 3-phosphate (R01068, EC 4.1.2.13). Catalysed by fructose-bisphosphate aldolase, class I: fbaB (C834K_0524).
Step 6: D-Fructose 1,6-bisphosphate <=> D-Fructose 6-phosphate. Reaction R00762. No gene is listed for this step.
Step 7: D-Fructose 6-phosphate + D-Glyceraldehyde 3-phosphate <=> D-Erythrose 4-phosphate + D-Xylulose 5-phosphate. Reaction R01067 (tktB), as in step 8 of module M00004.
Step 8: D-Erythrose 4-phosphate + Glycerone phosphate <=> Sedoheptulose 1,7-bisphosphate. Sedoheptulose 1,7-bisphosphate <=> Glycerone phosphate + D-Erythrose 4-phosphate (R01829, EC 4.1.2.13). Catalysed by fructose-bisphosphate aldolase, class I: fbaB.
Step 9: From the product of step 7: D-Erythrose 4-phosphate + D-Fructose 6-phosphate <=> Sedoheptulose 7-phosphate + D-Glyceraldehyde 3-phosphate. Reaction R08575 (talA), as in step 7 of module M00004.
Step 10: From the product of step 8: Sedoheptulose 1,7-bisphosphate <=> Sedoheptulose 7-phosphate. Reaction R01845. No gene is listed for this step.
Step 11: Sedoheptulose 7-phosphate + D-Glyceraldehyde 3-phosphate <=> D-Ribose 5-phosphate + D-Xylulose 5-phosphate. Reaction R01641 (tktB), as in step 6 of module M00004.
Step 12: D-Ribose 5-phosphate <=> D-Ribulose 5-phosphate. Reaction R01056 (rpiA), as in step 5 of module M00004.
Step 13: From the product of step 11: D-Xylulose 5-phosphate <=> D-Ribulose 5-phosphate. Reaction R01529 (rpe), as in step 4 of module M00004.
Step 14: D-Ribulose 5-phosphate <=> D-Ribulose 1,5-bisphosphate. Reaction R01523. No gene is listed for this step.

Riboflavin biosynthesis, plants and bacteria, GTP => riboflavin/FMN/FAD (module M00125, partly present):
Step 1: GTP <=> 2,5-Diamino-6-(5-phospho-D-ribosylamino)pyrimidin-4(3H)-one. GTP + 4 H2O <=> Formate + 2,5-Diamino-6-(5-phospho-D-ribosylamino)pyrimidin-4(3H)-one + 2 Orthophosphate (R00425, EC 3.5.4.25). Catalysed by 3,4-dihydroxy 2-butanone 4-phosphate synthase / GTP cyclohydrolase II: ribBA (C834K_0922).
Step 2: 2,5-Diamino-6-(5-phospho-D-ribosylamino)pyrimidin-4(3H)-one <=> 5-Amino-6-(5'-phosphoribosylamino)uracil. 2,5-Diamino-6-(5-phospho-D-ribosylamino)pyrimidin-4(3H)-one + H2O <=> 5-Amino-6-(5'-phosphoribosylamino)uracil + Ammonia (R03459, EC 3.5.4.26). Catalysed by diaminohydroxyphosphoribosylaminopyrimidine deaminase / 5-amino-6-(5-phosphoribosylamino)uracil reductase: ribD (C834K_0923).
Step 3: 5-Amino-6-(5'-phosphoribosylamino)uracil <=> 5-Amino-6-(5'-phospho-D-ribitylamino)uracil. 5-Amino-6-(5'-phospho-D-ribitylamino)uracil + NADP+ <=> 5-Amino-6-(5'-phosphoribosylamino)uracil + NADPH + H+ (R03458, EC 1.1.1.193). Catalysed by diaminohydroxyphosphoribosylaminopyrimidine deaminase / 5-amino-6-(5-phosphoribosylamino)uracil reductase: ribD.
Step 4: 5-Amino-6-(5'-phospho-D-ribitylamino)uracil <=> 5-Amino-6-(1-D-ribitylamino)uracil. Reaction R07280. No gene is listed for this step.
Step 5: New starting compound: D-Ribulose 5-phosphate <=> L-3,4-Dihydroxybutan-2-one 4-phosphate. D-Ribulose 5-phosphate <=> L-3,4-Dihydroxybutan-2-one 4-phosphate + Formate (R07281, EC 4.1.99.12). Catalysed by 3,4-dihydroxy 2-butanone 4-phosphate synthase / GTP cyclohydrolase II: ribBA.
Step 6: 5-Amino-6-(1-D-ribitylamino)uracil + L-3,4-Dihydroxybutan-2-one 4-phosphate <=> 6,7-Dimethyl-8-(D-ribityl)lumazine. 5-Amino-6-(1-D-ribitylamino)uracil + L-3,4-Dihydroxybutan-2-one 4-phosphate <=> 6,7-Dimethyl-8-(D-ribityl)lumazine + 2 H2O + Orthophosphate (R04457, EC 2.5.1.78). Catalysed by 6,7-dimethyl-8-ribityllumazine synthase: ribH (C834K_0921).
Step 7: 6,7-Dimethyl-8-(D-ribityl)lumazine <=> Riboflavin. 2 6,7-Dimethyl-8-(D-ribityl)lumazine <=> Riboflavin + 5-Amino-6-(1-D-ribitylamino)uracil (R00066, EC 2.5.1.9). Catalysed by riboflavin synthase: ribE (C834K_0229).
Step 8: Riboflavin <=> FMN. ATP + Riboflavin <=> ADP + FMN (R00549, EC 2.7.1.26). Catalysed by riboflavin kinase / FMN adenylyltransferase: ribF (C834K_0487).
Step 9: FMN <=> FAD. ATP + FMN <=> Diphosphate + FAD (R00161, EC 2.7.7.2). Catalysed by riboflavin kinase / FMN adenylyltransferase: ribF.

KDO2-lipid A biosynthesis, Raetz pathway, LpxL-LpxM type (module M00060, partly present):
Step 1: UDP-N-acetyl-alpha-D-glucosamine <=> UDP-3-O-(3-hydroxytetradecanoyl)-N-acetylglucosamine. (3R)-3-Hydroxytetradecanoyl-[acyl-carrier protein] + UDP-N-acetyl-alpha-D-glucosamine <=> Acyl-carrier protein + UDP-3-O-(3-hydroxytetradecanoyl)-N-acetylglucosamine (R04567, EC 2.3.1.129). Catalysed by UDP-N-acetylglucosamine acyltransferase: lpxA (C834K_0097).
Step 2: UDP-3-O-(3-hydroxytetradecanoyl)-N-acetylglucosamine <=> UDP-3-O-(3-hydroxytetradecanoyl)-D-glucosamine. UDP-3-O-(3-hydroxytetradecanoyl)-N-acetylglucosamine + H2O <=> UDP-3-O-(3-hydroxytetradecanoyl)-D-glucosamine + Acetate (R04587, EC 3.5.1.108). Catalysed by UDP-3-O-[3-hydroxymyristoyl] N-acetylglucosamine deacetylase: lpxC (C834K_0095).
Step 3: UDP-3-O-(3-hydroxytetradecanoyl)-D-glucosamine <=> UDP-2,3-bis(3-hydroxytetradecanoyl)glucosamine. UDP-3-O-(3-hydroxytetradecanoyl)-D-glucosamine + (3R)-3-Hydroxytetradecanoyl-[acyl-carrier protein] <=> UDP-2,3-bis(3-hydroxytetradecanoyl)glucosamine + Acyl-carrier protein (R04550, EC 2.3.1.191). Catalysed by UDP-3-O-[3-hydroxymyristoyl] glucosamine N-acyltransferase: lpxD (C834K_0505).
Step 4: UDP-2,3-bis(3-hydroxytetradecanoyl)glucosamine <=> Lipid X. Reaction R04549. No gene is listed for this step.
